One subsystem of AGORA2 Streptococcus pneumoniae SPN7465, a genome-scale metabolic model of Streptococcus pneumoniae SPN7465, version 2.01: 53 reactions and 24 genes.

1. Adenylate Kinase, EC 2.7.4.3
   AMP + ATP <=> 2 ADP  (cytosol)
   Genes: 869313.3.1190_17.peg

2. adenylate kinase (Inorganic triphosphate), EC 2.7.4.3
   AMP + triphosphate(5-) <=> ADP + Diphosphate  (cytosol)
   Genes: SPN7465_RS05810

3. Adentylate Kinase (GTP), EC 2.7.4.10, 2.7.4.4
   AMP + GTP <=> ADP + GDP  (cytosol)
   Genes: 869313.3.1190_17.peg

4. Adenylate Cyclase, EC 4.6.1.1
   ATP => 3,5-cyclic AMP(1-) + Diphosphate  (cytosol)
   Genes: SPN7465_RS03175 or SPN7465_RS03175

5. ADPribose Diphosphatase, EC 3.6.1.13
   ADPribose + H2O => AMP + 2 H+ + alpha-D-Ribose 5-phosphate  (cytosol)
   Genes: SPN7465_RS02265

6. 3, 5-Bisphosphate Nucleotidase, EC 3.1.3.7, 3.1.3.97
   H2O + adenosine 3,5-bismonophosphate(4-) => AMP + phosphate  (cytosol)

7. ATPcytidine 5-Phosphotransferase, EC 2.7.1.213, 2.7.1.48
   ATP + Cytidine => ADP + CMP + H+  (cytosol)
   Genes: SPN7465_RS03285

8. cytidine kinase (GTP), EC 2.7.1.213, 2.7.1.48
   Cytidine + GTP => CMP + GDP + H+  (cytosol)
   Genes: SPN7465_RS03285

9. Cytidylate Kinase (CMP), EC 2.7.4.14, 2.7.4.25
   ATP + CMP <=> ADP + CDP  (cytosol)
   Genes: SPN7465_RS10660

10. adenylate kinase (CTP)
   AMP + CTP <=> ADP + CDP  (cytosol)
   Genes: 869313.3.1190_17.peg

11. Nucleoside-Diphosphate Kinase (ATP:CDP), EC 2.7.4.6
   ATP + CDP <=> ADP + CTP  (cytosol)
   Genes: SPN7465_RS08960

12. ribonucleoside-triphosphate reductase (CTP), EC 1.17.4.2
   CTP + Reduced thioredoxin => dCTP + H2O + Oxidized thioredoxin  (cytosol)
   Genes: SPN7465_RS05945

13. adenylate kinase (dCTP)
   AMP + dCTP <=> ADP + dCDP  (cytosol)
   Genes: 869313.3.1190_17.peg

14. Cytidylate Kinase (dCMP), EC 2.7.4.13, 2.7.4.14, 2.7.4.25
   ATP + dCMP <=> ADP + dCDP  (cytosol)
   Genes: SPN7465_RS10660

15. Nucleoside-Diphosphate Kinase (ATP:dCDP), EC 2.7.4.6
   ATP + dCDP <=> ADP + dCTP  (cytosol)
   Genes: SPN7465_RS08960

16. Ribonucleoside-Diphosphate Reductase (CDP), EC 1.17.4.1
   CDP + Reduced thioredoxin => dCDP + H2O + Oxidized thioredoxin  (cytosol)
   Genes: SPN7465_RS02815 and SPN7465_RS02810 and SPN7465_RS06085

17. Deoxyguanylate Kinase (dGMP:ATP), EC 2.7.4.12, 2.7.4.13, 2.7.4.8
   ATP + dGMP <=> ADP + dGDP  (cytosol)
   Genes: SPN7465_RS06885

18. adenylate kinase (dGTP)
   AMP + dGTP <=> ADP + dGDP  (cytosol)
   Genes: 869313.3.1190_17.peg

19. Nucleoside-Diphosphate Kinase (ATP:dGDP), EC 2.7.4.6
   ATP + dGDP <=> ADP + dGTP  (cytosol)
   Genes: SPN7465_RS08960

20. Deoxyuridine Kinase (ATP:Deoxyuridine), EC 2.7.1.145, 2.7.1.21
   ATP + Deoxyuridine => ADP + dUMP + H+  (cytosol)
   Genes: SPN7465_RS02405

21. Thymidylate Synthase, EC 2.1.1.45
   dUMP + 5,10-Methylenetetrahydrofolate => 7,8-Dihydrofolate + dTMP  (cytosol)
   Genes: 869313.3.154_20.peg

22. DTMP Kinase, EC 2.7.4.12, 2.7.4.13, 2.7.4.9
   ATP + dTMP => ADP + dTDP  (cytosol)
   Genes: SPN7465_RS02010

23. adenylate kinase (dTTP)
   AMP + dTTP <=> ADP + dTDP  (cytosol)
   Genes: 869313.3.1190_17.peg

24. Nucleoside-Diphosphate Kinase (ATP:dTDP), EC 2.7.4.6
   ATP + dTDP <=> ADP + dTTP  (cytosol)
   Genes: SPN7465_RS08960

25. Deoxyuridine Phosphorylase, EC 2.4.2.1, 2.4.2.2, 2.4.2.3, 2.4.2.4
   Deoxyuridine + phosphate <=> 2-Deoxy-D-ribose 1-phosphate + uracil  (cytosol)
   Genes: (SPN7465_RS01485 or SPN7465_RS01505) or SPN7465_RS01535

26. Nucleoside-Diphosphate Kinase (ATP:GDP), EC 2.7.4.6
   ATP + GDP <=> ADP + GTP  (cytosol)
   Genes: SPN7465_RS08960

27. Nucleoside-Diphosphate Kinase (ATP:UDP), EC 2.7.4.6
   ATP + UDP <=> ADP + UTP  (cytosol)
   Genes: 869313.3.1793_16.peg

28. CTP Synthase (NH3), EC 6.3.4.2
   ATP + Ammonium + UTP => ADP + CTP + 2 H+ + phosphate  (cytosol)
   Genes: SPN7465_RS04700

29. UTPcytidine 5-phosphotransferase, EC 2.7.1.48
   Cytidine + UTP => CMP + H+ + UDP  (cytosol)
   Genes: SPN7465_RS03285

30. ribonucleoside-triphosphate reductase (UTP), EC 1.17.4.2
   Reduced thioredoxin + UTP => dUTP + H2O + Oxidized thioredoxin  (cytosol)
   Genes: SPN7465_RS05945

31. adenylate kinase (dUTP)
   AMP + dUTP <=> ADP + dUDP  (cytosol)
   Genes: 869313.3.1190_17.peg

32. Nucleoside-Diphosphate Kinase (ATP:dUDP), EC 2.7.4.6
   ATP + dUDP <=> ADP + dUTP  (cytosol)
   Genes: SPN7465_RS08960

33. Uridine triphosphate:AMP phosphotransferase, EC 2.7.4.10
   AMP + UTP <=> ADP + UDP  (cytosol)
   Genes: 869313.3.1190_17.peg

34. Purine-Nucleoside Phosphorylase (Adenosine), EC 2.4.2.1
   Adenosine + phosphate <=> Adenine + alpha-D-Ribose 1-phosphate  (cytosol)
   Genes: SPN7465_RS01505 or SPN7465_RS01485

35. Purine-Nucleoside Phosphorylase (Xanthosine), EC 2.4.2.-, 2.4.2.1
   phosphate + xanthosine <=> alpha-D-Ribose 1-phosphate + Xanthine  (cytosol)
   Genes: SPN7465_RS01485 or SPN7465_RS01505

36. Ribonucleoside-Diphosphate Reductase (ADP), EC 1.17.4.1
   ADP + Reduced thioredoxin => dADP + H2O + Oxidized thioredoxin  (cytosol)
   Genes: SPN7465_RS06085 and SPN7465_RS02810 and SPN7465_RS02815

37. adenylate kinase (dATP)
   AMP + dATP <=> ADP + dADP  (cytosol)
   Genes: 869313.3.1190_17.peg

38. guanylate kinase (GMPdATP), EC 2.7.4.8
   dATP + GMP <=> dADP + GDP  (cytosol)
   Genes: SPN7465_RS06885

39. Nucleoside-Diphosphate Kinase (ATP:dADP), EC 2.7.4.6
   ATP + dADP <=> ADP + dATP  (cytosol)
   Genes: SPN7465_RS08960

40. ATP:AMP Phosphotransferase Ec:2.7.4.11
   ATP + dAMP(2-) <=> ADP + dADP  (cytosol)
   Genes: SPN7465_RS05810

41. Ribonucleoside-Diphosphate Reductase (GDP), EC 1.17.4.1
   GDP + Reduced thioredoxin => dGDP + H2O + Oxidized thioredoxin  (cytosol)
   Genes: SPN7465_RS06085 and SPN7465_RS02810 and SPN7465_RS02815

42. Ribonucleoside-Diphosphate Reductase (UDP), EC 1.17.4.1
   Reduced thioredoxin + UDP => dUDP + H2O + Oxidized thioredoxin  (cytosol)
   Genes: SPN7465_RS06085 and SPN7465_RS02810 and SPN7465_RS02815

43. ribonucleoside-triphosphate reductase (ATP), EC 1.17.4.2
   ATP + Reduced thioredoxin => dATP + H2O + Oxidized thioredoxin  (cytosol)
   Genes: SPN7465_RS05945

44. ribonucleoside-triphosphate reductase (GTP), EC 1.17.4.2
   GTP + Reduced thioredoxin => dGTP + H2O + Oxidized thioredoxin  (cytosol)
   Genes: SPN7465_RS05945

45. Thymidine Kinase (ATP:Thymidine), EC 2.7.1.145, 2.7.1.21
   ATP + Thymidine => ADP + dTMP + H+  (cytosol)
   Genes: SPN7465_RS02405

46. UMP Kinase, EC 2.7.4.14, 2.7.4.22, 2.7.4.4
   ATP + UMP <=> ADP + UDP  (cytosol)

47. Adenylosuccinate Synthase, EC 6.3.4.4
   L-aspartate + GTP + IMP => N6-(1,2-Dicarboxyethyl)-AMP + GDP + 2 H+ + phosphate  (cytosol)
   Genes: 869313.3.2023.peg

48. ITPcytidine 5-phosphotransferase, EC 2.7.4.14
   Cytidine + ITP(3-) => CMP + H+ + IDP(3-)  (cytosol)
   Genes: SPN7465_RS10660

49. Nucleoside-Diphosphate Kinase (ATP:IDP), EC 2.7.4.6
   ATP + IDP(3-) <=> ADP + ITP(3-)  (cytosol)
   Genes: SPN7465_RS08960

50. Guanylate Kinase (GMP:ATP), EC 2.7.4.8
   ATP + GMP <=> ADP + GDP  (cytosol)
   Genes: SPN7465_RS06885

51. GMP Reductase, EC 1.7.1.7
   GMP + 2 H+ + NADPH => IMP + NADP+ + Ammonium  (cytosol)
   Genes: 869313.3.707.peg

52. IMP Dehydrogenase, EC 1.1.1.205
   H2O + IMP + NAD+ => H+ + NADH + Xanthosine 5-phosphate  (cytosol)
   Genes: 869313.3.885_19.peg

53. GMP Synthase, EC 6.3.5.2
   ATP + L-glutamine + H2O + Xanthosine 5-phosphate => AMP + L-glutamate + GMP + 2 H+ + Diphosphate  (cytosol)
   Genes: 869313.3.1651_17.peg

Subsystem: Nucleotide interconversion